# Cardiolipin Biosynthesis CL(a-13:0/i-15:0/i-20:0/i-17:0) (SMP0046485, PW047391)

Organism: Homo sapiens
Category: Disease

## Reactions
1. NADH + Dihydroxyacetone phosphate + Hydrogen Ion => NAD + Glycerol 3-phosphate; catalysed by Glycerol-3-phosphate dehydrogenase [NAD(+)], cytoplasmic (GPD1)
2. Anteisotridecanoyl-CoA + Glycerol 3-phosphate => Coenzyme A + LPA(a-13:0/0:0); catalysed by Glycerol-3-phosphate acyltransferase 1, mitochondrial (GPAM)
3. Isopentadecanoyl-CoA + LPA(a-13:0/0:0) => Coenzyme A + PA(a-13:0/i-15:0); catalysed by 1-acyl-sn-glycerol-3-phosphate acyltransferase epsilon (AGPAT5)
4. Cytidine triphosphate + PA(a-13:0/i-15:0) => CDP-DG(a-13:0/i-15:0) + Pyrophosphate; catalysed by Phosphatidate cytidylyltransferase 2 (CDS2); EC 2.7.7.41
5. CDP-DG(a-13:0/i-15:0) + Glycerol 3-phosphate => Cytidine monophosphate + PGP(a-13:0/i-15:0); catalysed by CDP-diacylglycerol--glycerol-3-phosphate 3-phosphatidyltransferase, mitochondrial (PGS1); EC 2.7.8.5
6. Water + PGP(a-13:0/i-15:0) => PG(a-13:0/i-15:0) + Phosphate; catalysed by Phosphatidylglycerophosphatase and protein-tyrosine phosphatase 1 (PTPMT1)
7. CDP-DG(i-20:0/i-17:0) + PG(a-13:0/i-15:0) => Cytidine monophosphate + CL(a-13:0/i-15:0/i-20:0/i-17:0); catalysed by Cardiolipin synthase (CRLS1)

## Linked pathways
Glycolysis via Dihydroxyacetone phosphate

## Proteins
Phosphatidate cytidylyltransferase 2 (CDS2, O95674); Cardiolipin synthase (CRLS1, Q9UJA2); CDP-diacylglycerol--glycerol-3-phosphate 3-phosphatidyltransferase, mitochondrial (PGS1, Q32NB8); Glycerol-3-phosphate acyltransferase 1, mitochondrial (GPAM, Q9HCL2); Glycerol-3-phosphate dehydrogenase [NAD(+)], cytoplasmic (GPD1, P21695); Phosphatidylglycerophosphatase and protein-tyrosine phosphatase 1 (PTPMT1, Q8WUK0); 1-acyl-sn-glycerol-3-phosphate acyltransferase epsilon (AGPAT5, Q9NUQ2)

## Metabolites
Anteisotridecanoyl-CoA; CDP-DG(a-13:0/i-15:0); CDP-DG(i-20:0/i-17:0); CL(a-13:0/i-15:0/i-20:0/i-17:0); Coenzyme A; Cytidine monophosphate; Cytidine triphosphate; Dihydroxyacetone phosphate; Glycerol 3-phosphate; Hydrogen Ion; Isopentadecanoyl-CoA; LPA(a-13:0/0:0); NAD; NADH; PA(a-13:0/i-15:0); PG(a-13:0/i-15:0); PGP(a-13:0/i-15:0); Phosphate; Pyrophosphate; Water

## Description
Cardiolipin (CL) is an important component of the inner mitochondrial membrane where it constitutes about 20% of the total lipid composition. It is essential for the optimal function of numerous enzymes that are involved in mitochondrial energy metabolism. (Wikipedia) Cardiolipin biosynthesis occurs mainly in the mitochondria, but there also exists an alternative synthesis route for CDP-diacylglycerol that takes place in the endoplasmic reticulum. This second route may supplement this pathway. All membrane-localized enzymes are coloured dark green in the image. First, dihydroxyacetone phosphate (or glycerone phosphate) from glycolysis is used by the cytosolic enzyme glycerol-3-phosphate dehydrogenase [NAD(+)] to synthesize sn-glycerol 3-phosphate. Second, the mitochondrial outer membrane enzyme glycerol-3-phosphate acyltransferase esterifies an acyl-group to the sn-1 position of sn-glycerol 3-phosphate to form 1-acyl-sn-glycerol 3-phosphate (lysophosphatidic acid or LPA). Third, the enzyme 1-acyl-sn-glycerol-3-phosphate acyltransferase converts LPA into phosphatidic acid (PA or 1,2-diacyl-sn-glycerol 3-phosphate) by esterifying an acyl-group to the sn-2 position of the glycerol backbone. PA is then transferred to the inner mitochondrial membrane to continue cardiolipin synthesis. Fourth, magnesium-dependent phosphatidate cytidylyltransferase catalyzes the conversion of PA into CDP-diacylglycerol. Fifth, CDP-diacylglycerol--glycerol-3-phosphate 3-phosphatidyltransferase synthesizes phosphatidylglycerophosphate (PGP). Sixth, phosphatidylglycerophosphatase and protein-tyrosine phosphatase dephosphorylates PGP to form phosphatidylglycerol (PG). Last, cardiolipin synthase catalyzes the synthesis of cardiolipin by transferring a phosphatidyl group from a second CDP-diacylglycerol to PG. It requires a divalent metal cation cofactor. Newly synthesized cardiolipins undergo remodeling, a process carried out by the enzyme tafazzin. A mutated tafazzin gene disrupts this post-synthetic remodeling and causes Barth syndrome (BTHS), an X-linked human disease (PMID: 16973164). BTHS patients seem to lack acyl specificity and consequently, many potential cardiolipin species can exist (PMID: 16226238).

## References
PMID 16678169, PMID 21173190, PMID 22409430, PMID 18238778, PMID 16460752, PMID 24549054, PMID 7772607, PMID 14702039, PMID 17974005